One subsystem of gimme_rna_output (diCenzo-GC/Tn-Core), a genome-scale metabolic model of an organism or community that the file does not name: 5 reactions and 10 genes.
The model file names no subsystems; reactions are grouped by the subsystem or pathway that their identifiers have in BiGG, VMH, KEGG or MetaCyc, so a group may be only a fragment of its pathway.

1. membrane alanyl aminopeptidase, EC 3.4.11.1, 3.4.11.2, 3.4.11.23
   H2O + Cys-Gly → Glycine + L-Cysteine  (cytosol)
   Genes: smc02825 or sma1473 or smc02370 or (smb21002 or smc00298) or smc00585
   Note: PROTEIN_ASSOCIATION:(smc02825 or sma1473 or pepN or (map2 or map1) or pepA);KEGG_RID:R00899;PROTEIN_CLASS:3.4.13.3

2. gamma-L-Glutamyl-L-cysteine:glycine ligase (ADP-forming), EC 6.3.2.3
   Glycine + ATP + gamma-Glutamylcysteine → H+ + ADP + Phosphate + GSH  (cytosol)
   Genes: smc00419
   Note: PROTEIN_ASSOCIATION:gshB1;KEGG_RID:R00497;PROTEIN_CLASS:6.3.2.3

3. glutathione hydralase (periplasmic), EC 2.3.2.2, 3.4.19.13
   H2O + GSH → L-Glutamate + Cys-Gly  (cytosol)
   Genes: smb20585
   Note: PROTEIN_ASSOCIATION:ggt;KEGG_RID:R00494;PROTEIN_CLASS:3.4.11.4

4. L-Glutamate:L-cysteine gamma-ligase (ADP-forming), EC 6.3.2.2
   ATP + L-Cysteine + L-Glutamate → H+ + ADP + Phosphate + gamma-Glutamylcysteine  (cytosol)
   Genes: smc00825
   Note: PROTEIN_ASSOCIATION:gsh1;KEGG_RID:R00894;PROTEIN_CLASS:6.3.2.2

5. glutathione:NADP+ oxidoreductase, EC 1.6.4.2, 1.8.1.7
   NADP + 2 GSH → H+ + NADPH + Oxidized glutathione  (cytosol)
   Genes: smc00154
   Note: PROTEIN_ASSOCIATION:gor;KEGG_RID:R00115;PROTEIN_CLASS:1.8.1.7

Subsystem: Glutathione metabolism